Generated by homology with MetaCyc database (JunGeng/Microbiota-D3): 2-acetamido-4-amino-2,4,6-trideoxy-alpha-D-galactosyl-diphospho-ditrans,octacis-undecaprenol biosynthesis
Organism: an organism or community that the file does not name
3 reactions and 3 genes.

1. UDP-acetamido-4-amino-6-deoxygalactopyranose transferase;undecaprenyl-phosphate 2-acetamido-4-amino-2,4,6-trideoxy-alpha-D-galactose phosphotransferase (RXN-15377)
   UDP-2-acetamido-4-amino-2,4,6-trideoxy-alpha-D-galactose + di-trans,octa-cis-undecaprenyl phosphate => 2-acetamido-4-amino-2,4,6-trideoxy-alpha-D-galactosyl-diphospho-ditrans,octacis-undecaprenol + UMP  (system)
   Genes: WP_012738355.1
   Evidence: PMID 23458065

2. UDP-acetamido-4-amino-6-deoxygalactopyranose transaminase;UDP-2-acetamido-2,6-dideoxy-alpha-D-xylo-hex-4-ulose aminotransferase (RXN-15376), EC 2.6.1.92
   2-oxoglutarate + UDP-2-acetamido-4-amino-2,4,6-trideoxy-alpha-D-galactose <=> UDP-2-acetamido-2,6-dideoxy-alpha-D-xylo-hex-4-ulose + L-glutamate  (system)
   Genes: WP_012738354.1
   Evidence: PMID 23458065

3. UDP-N-acetylglucosamine 4,6-dehydratase (configuration-retaining);UDP-N-acetylglucosamine C-6 dehydratase (RXN-13252), EC 4.2.1.135
   UDP-N-acetyl-alpha-D-glucosamine => UDP-2-acetamido-2,6-dideoxy-alpha-D-xylo-hex-4-ulose + H2O  (system)
   Genes: WP_041688362.1
   Evidence: PMID 6286454, 16286454, 21506607
   Rhea 30824

Genes: WP_012738355.1, WP_012738354.1, WP_041688362.1